One subsystem of ModelinRefCondition_cgly_c (bgoli/cbmpy-dev), a genome-scale metabolic model of an organism or community that the file does not name: 12 reactions.
The model file names no subsystems; reactions are grouped by the subsystem or pathway that their identifiers have in BiGG, VMH, KEGG or MetaCyc, so a group may be only a fragment of its pathway.

1. beta-D-Glucose-6-phosphate_NADP+ 1-oxoreductase, EC 1.1.1.363, 1.1.1.49
   D-Glucose 6-phosphate + NADP+ -> H+ + NADPH + 6-phospho-D-glucono-1,5-lactone  (cytosol)

2. 6-phosphogluconolactonase, EC 3.1.1.31
   H2O + 6-phospho-D-glucono-1,5-lactone -> H+ + 6-Phospho-D-gluconate  (cytosol)

3. phosphogluconate dehydrogenase, EC 1.1.1.351, 1.1.1.44
   NADP+ + 6-Phospho-D-gluconate -> CO2 + NADPH + D-Ribulose 5-phosphate  (cytosol)

4. ribose-5-phosphate isomerase, EC 5.3.1.6
   alpha-D-Ribose 5-phosphate <-> D-Ribulose 5-phosphate  (cytosol)

5. ribulose 5-phosphate 3-epimerase, EC 5.1.3.1
   D-Ribulose 5-phosphate <-> D-Xylulose 5-phosphate  (cytosol)

6. transketolase, EC 2.2.1.1
   alpha-D-Ribose 5-phosphate + D-Xylulose 5-phosphate <-> Glyceraldehyde 3-phosphate + Sedoheptulose 7-phosphate  (cytosol)

7. transaldolase, EC 2.2.1.2
   Glyceraldehyde 3-phosphate + Sedoheptulose 7-phosphate <-> D-Erythrose 4-phosphate + D-Fructose 6-phosphate  (cytosol)

8. Sedoheptulose 1,7-bisphosphate D-glyceraldehyde-3-phosphate-lyase, EC 4.1.2, 4.1.2.13
   Sedoheptulose 1,7-bisphosphate <-> D-Erythrose 4-phosphate + Dihydroxyacetone phosphate  (cytosol)

9. transketolase(2), EC 2.2.1.1
   D-Erythrose 4-phosphate + D-Xylulose 5-phosphate <-> Glyceraldehyde 3-phosphate + D-Fructose 6-phosphate  (cytosol)

10. phosphofructokinase (s7p), EC 2.7.1, 2.7.1.11
   ATP + Sedoheptulose 7-phosphate -> ADP + H+ + Sedoheptulose 1,7-bisphosphate  (cytosol)

11. sedoheptulose-bisphosphatase, EC 3.1.3.11, 3.1.3.37
   H2O + Sedoheptulose 1,7-bisphosphate -> Phosphate + Sedoheptulose 7-phosphate  (cytosol)

12. glucose 6-phosphate dehydrogenase
   D-Glucose 6-phosphate + NADP+ -> H+ + NADPH + 6-phospho-D-glucono-1,5-lactone  (cytosol)

Subsystem: Pentose phosphate pathway